KBase model GCF_000265385.1: Propanoate metabolism
Organism: Aequorivita sublithincola DSM 14238
4 reactions and 1 gene.
The model file names no subsystems; reactions are grouped by the subsystem or pathway that their identifiers have in BiGG, VMH, KEGG or MetaCyc, so a group may be only a fragment of its pathway.

- PPi + Propionyladenylate -> ATP + Propionate in the cytosol. ATP:propanoate adenylyltransferase (EC 6.2.1.1, 6.2.1.17), encoded by AEQSU_RS15795.
- ATP + CoA + Propionate <-> ADP + Phosphate + Propionyl-CoA in the cytosol. Propanoate:CoA ligase (ADP-forming) (EC 6.2.1.13), encoded by AEQSU_RS15795.
- CoA + Propionyladenylate -> AMP + H+ + Propionyl-CoA in the cytosol. Propionyladenylate:CoA propionyltransferase (EC 6.2.1.1, 6.2.1.17), encoded by AEQSU_RS15795.
- Pyruvate + D-methylmalonyl-CoA -> Oxaloacetate + Propionyl-CoA in the cytosol. (S)-2-Methyl-3-oxopropanoyl-CoA:pyruvate carboxyltransferase (EC 2.1.3.1), no gene assigned.